1544416.3 (emmamglass/ProbioticsAndWomensHealth): Peptidoglycan biosynthesis
Organism: Corynebacterium oculi
8 reactions and 9 genes.
The model file names no subsystems; reactions are grouped by the subsystem or pathway that their identifiers have in BiGG, VMH, KEGG or MetaCyc, so a group may be only a fragment of its pathway.
Identifiers like bif:N288_25945 are KEGG genes, often of other species, which seem to stand in for this genome's matching genes.

reaction | equation | compartment | EC | gene rule | PMID
rxn03901_c: Undecaprenyl-diphosphate phosphohydrolase | Bactoprenyl diphosphate + H2O → Undecaprenylphosphate + Phosphate + 2 H+ | cytosol | 3.6.1.27 | bif:N288_25945 or cee:CENDO_05840 | -
rxn03903_c: Udpmurac(Oyl-L-Ala-D-Gamma-Glu-L-Lys-D-Ala-D-Ala):Undecaprenyl-Phosphate Phospho-N-Acetylmuramoyl-Pentapeptide-Transferase | UDPMurAc(oyl-L-Ala-D-gamma-Glu-L-Lys-D-Ala-D-Ala) + Undecaprenylphosphate ⇌ MurAc(oyl-L-Ala-D-gamma-Glu-L-Lys-D-Ala-D-Ala)-diphospho- undecaprenol + UMP | cytosol | 2.7.8.13 | chn:A605_09475 | -
rxn03904_c: Udp-N-Acetylmuramoyl-L-Alanyl-Gamma-D-Glutamyl-Meso-2,6-Diaminopimeloyl-D-Alanyl-D-Alanine:Undecaprenyl-Phosphate Phospho-N-Acetylmuramoyl-Pentapeptide-Transferase | UDP-N-acetylmuramoyl-L-alanyl-D-glutamyl-6-carboxy-L-lysyl-D-alanyl- D-alanine + Undecaprenylphosphate ⇌ Undecaprenyl-diphospho-N-acetylmuramoyl-L-alanyl-D-glutamyl-meso-2-6-diaminopimeloyl-D-alanyl-D-alanine + UMP | cytosol | 2.7.8.13 | chn:A605_09475 | -
rxn03408_c: Udp-N-Acetyl-D-Glucosamine:Undecaprenyl-Diphospho-N-Acetylmuramoyl-L-Alanyl-Gamma-D-Glutamyl-Meso-2,6-Diaminopimeloyl-D-Alanyl-D-Alanine 4-Beta-N-Acetylglucosaminlytransferase | Undecaprenyl-diphospho-N-acetylmuramoyl-L-alanyl-D-glutamyl-meso-2-6-diaminopimeloyl-D-alanyl-D-alanine + UDP-N-acetylglucosamine ⇌ Undecaprenyl-diphospho-N-acetylmuramoyl--N-acetylglucosamine-L-ala-D-glu-meso-2-6-diaminopimeloyl-D-ala-D-ala + UDP | cytosol | 2.4.1.227 | ccn:H924_09080 or lxy:O159_16300 | -
rxn03933_c: Udp-N-Acetyl-D-Glucosamine:N-Acetyl-Alpha-D-Muramyl(Oyl-L-Ala-Gamma-D-Glu-L-Lys-D-Ala-D-Ala)-Diphosphoundecaprenol 4-Beta-N-Acetylglucosaminlytransferase | UDP-N-acetylglucosamine + MurAc(oyl-L-Ala-D-gamma-Glu-L-Lys-D-Ala-D-Ala)-diphospho- undecaprenol ⇌ Undecaprenyl-diphospho-N-acetylmuramoyl-(N-acetylglucosamine)-L-alanyl-gamma-D-glutamyl-L-lysyl-D-alanyl-D-alanine + UDP | cytosol | 2.4.1.227 | ccn:H924_09080 or lxy:O159_16300 | -
rxn03140_c: Udp-N-Acetylmuramoyl-L-Alanyl-D-Glutamyl-L-Lysine:Alanyl-D-Alanine Ligase (Adp-Forming) | UDP-N-acetylmuramoyl-L-alanyl-D-glutamyl-L-lysine + ATP + Ala-Ala ⇌ UDP-N-acetylmuramoyl-L-alanyl-D-glutamyl-L-lysyl-D-alanyl-D-alanine + ADP + Phosphate + H+ | cytosol | 6.3.2.10 | net:Neut_0908 or hmo:HM1_1592 or net:Neut_0907 or cted:CTEST_08945 | -
rxn02010_c: UDP-N-acetylmuramoyl-L-alanyl-D-glutamate:L-lysine ligase | ATP + L-Lysine + UDP-N-acetylmuramoyl-L-alanyl-D-glutamate → UDP-N-acetylmuramoyl-L-alanyl-gamma-D-glutamyl-L-lysine + ADP + Phosphate + H+ | cytosol | 6.3.2.7 | - | -
rxn03141_c: UDP-N-acetylmuramoyl-L-alanyl-D-glutamyl-L-lysine:alanyl-D-alanine | ATP + Ala-Ala + UDP-N-acetylmuramoyl-L-alanyl-gamma-D-glutamyl-L-lysine → UDPMurAc(oyl-L-Ala-D-gamma-Glu-L-Lys-D-Ala-D-Ala) + ADP + Phosphate + H+ | cytosol | 6.3.2.10 | - | -

Genes: bif:N288_25945, cee:CENDO_05840, chn:A605_09475, net:Neut_0908, hmo:HM1_1592, net:Neut_0907, cted:CTEST_08945, ccn:H924_09080, lxy:O159_16300